# Lipoic acid metabolism - Chlamydia trachomatis L2/434/Bu
KEGG pathway ctb00785
Organism: Chlamydia trachomatis L2/434/Bu (Prokaryotes > Bacteria > Chlamydiota > Chlamydia)
Genes are placed on KEGG's reference pathway by orthology. The organism may not use every step.
Class: Metabolism > Metabolism of cofactors and vitamins

Pyruvate oxidation, pyruvate => acetyl-CoA (module M00307, complete in this genome):
(1) Pyruvate + Thiamin diphosphate => 2-(alpha-Hydroxyethyl)thiamine diphosphate. Pyruvate + Thiamin diphosphate <=> 2-(alpha-Hydroxyethyl)thiamine diphosphate + CO2 (R00014, EC 1.2.4.1). Catalysed by pyruvate dehydrogenase E1 component subunit alpha: pdhA (CTL0497); pyruvate dehydrogenase E1 component subunit beta: pdhB (CTL0498).
(2) 2-(alpha-Hydroxyethyl)thiamine diphosphate + Enzyme N6-(lipoyl)lysine <=> [Dihydrolipoyllysine-residue acetyltransferase] S-acetyldihydrolipoyllysine + Thiamin diphosphate (R03270, EC 1.2.4.1). Catalysed by pyruvate dehydrogenase E1 component subunit alpha: pdhA; pyruvate dehydrogenase E1 component subunit beta: pdhB.
(3) [Dihydrolipoyllysine-residue acetyltransferase] S-acetyldihydrolipoyllysine => Acetyl-CoA + Enzyme N6-(dihydrolipoyl)lysine. Acetyl-CoA + Enzyme N6-(dihydrolipoyl)lysine <=> CoA + [Dihydrolipoyllysine-residue acetyltransferase] S-acetyldihydrolipoyllysine (R02569, EC 2.3.1.12). Catalysed by pyruvate dehydrogenase E2 component (dihydrolipoyllysine-residue acetyltransferase): pdhC (CTL0499).
  Alternative to steps 1-3: Pyruvate => Acetyl-CoA. Pyruvate + CoA + NAD+ <=> Acetyl-CoA + CO2 + NADH + H+ (R00209, EC 1.2.1.104). Catalysed by pyruvate dehydrogenase E1 component subunit alpha: pdhA; pyruvate dehydrogenase E1 component subunit beta: pdhB; dihydrolipoyl dehydrogenase: lpdA (CTL0820); pyruvate dehydrogenase E2 component (dihydrolipoyllysine-residue acetyltransferase): pdhC.
(4) Enzyme N6-(dihydrolipoyl)lysine <=> Enzyme N6-(lipoyl)lysine. Enzyme N6-(dihydrolipoyl)lysine + NAD+ <=> Enzyme N6-(lipoyl)lysine + NADH + H+ (R07618, EC 1.8.1.4). Catalysed by dihydrolipoyl dehydrogenase: lpdA.

Lipoic acid biosynthesis, plants and bacteria, octanoyl-ACP => dihydrolipoyl-E2/H (module M00881, partly present):
(1) Octanoyl-[acp] => [Lipoyl-carrier protein E2]-N6-octanoyl-L-lysine. Reaction R12427. No gene is listed for this step.
(2) [Lipoyl-carrier protein E2]-N6-octanoyl-L-lysine => Enzyme N6-(dihydrolipoyl)lysine. [Lipoyl-carrier protein E2]-N6-octanoyl-L-lysine + [Fe-S] cluster scaffold protein carrying a [4Fe-4S]2+ cluster + 2 S-Adenosyl-L-methionine + 2 Reduced [2Fe-2S] ferredoxin + 8 H+ <=> Enzyme N6-(dihydrolipoyl)lysine + [Fe-S] cluster scaffold protein + 2 Hydrogen sulfide + 4 Fe2+ + 2 L-Methionine + 2 5'-Deoxyadenosine + 2 Oxidized [2Fe-2S] ferredoxin (R12423, EC 2.8.1.8). Catalysed by lipoyl synthase: lipA (CTL0821).
(3) From the substrate of step 1: Octanoyl-[acp] => [Glycine cleavage system H]-N6-octanoyl-L-lysine. Reaction R12428. No gene is listed for this step.
(4) [Glycine cleavage system H]-N6-octanoyl-L-lysine => Dihydrolipoylprotein. [Glycine cleavage system H]-N6-octanoyl-L-lysine + [Fe-S] cluster scaffold protein carrying a [4Fe-4S]2+ cluster + 2 S-Adenosyl-L-methionine + 2 Reduced [2Fe-2S] ferredoxin + 8 H+ <=> Dihydrolipoylprotein + [Fe-S] cluster scaffold protein + 2 Hydrogen sulfide + 4 Fe2+ + 2 L-Methionine + 2 5'-Deoxyadenosine + 2 Oxidized [2Fe-2S] ferredoxin (R12424, EC 2.8.1.8). Catalysed by lipoyl synthase: lipA.

Further reactions:
  Dihydrolipoylprotein <=> Lipoylprotein. Dihydrolipoylprotein + NAD+ <=> Lipoylprotein + NADH + H+ (R03815, EC 1.8.1.4). Catalysed by dihydrolipoyl dehydrogenase: lpdA.
  2-Oxoglutarate + Thiamin diphosphate => 3-Carboxy-1-hydroxypropyl-ThPP. 2-Oxoglutarate + Thiamin diphosphate <=> 3-Carboxy-1-hydroxypropyl-ThPP + CO2 (R00621, EC 1.2.4.2). Catalysed by 2-oxoglutarate dehydrogenase E1 component: sucA (CTL0310).
  3-Carboxy-1-hydroxypropyl-ThPP + Enzyme N6-(lipoyl)lysine <=> [Dihydrolipoyllysine-residue succinyltransferase] S-succinyldihydrolipoyllysine + Thiamin diphosphate (R03316, EC 1.2.4.2). Catalysed by 2-oxoglutarate dehydrogenase E1 component: sucA.
  Links Thiamin diphosphate + 3-Methyl-2-oxobutanoic acid and 2-Methyl-1-hydroxypropyl-ThPP. 3-Methyl-2-oxobutanoic acid + Thiamin diphosphate <=> 2-Methyl-1-hydroxypropyl-ThPP + CO2 (R07599, EC 1.2.4.4). Catalysed by 2-oxoisovalerate dehydrogenase E1 component: CTL0594.
  Links 2-Methyl-1-hydroxypropyl-ThPP + Enzyme N6-(lipoyl)lysine and Thiamin diphosphate + [Dihydrolipoyllysine-residue (2-methylpropanoyl)transferase] S-(2-methylpropanoyl)dihydrolipoyllysine. 2-Methyl-1-hydroxypropyl-ThPP + Enzyme N6-(lipoyl)lysine <=> [Dihydrolipoyllysine-residue (2-methylpropanoyl)transferase] S-(2-methylpropanoyl)dihydrolipoyllysine + Thiamin diphosphate (R07600, EC 1.2.4.4). Catalysed by 2-oxoisovalerate dehydrogenase E1 component: CTL0594.
  Links Thiamin diphosphate + 4-Methyl-2-oxopentanoate and 3-Methyl-1-hydroxybutyl-ThPP. 4-Methyl-2-oxopentanoate + Thiamin diphosphate <=> 3-Methyl-1-hydroxybutyl-ThPP + CO2 (R07601, EC 1.2.4.4). Catalysed by 2-oxoisovalerate dehydrogenase E1 component: CTL0594.
  Links 3-Methyl-1-hydroxybutyl-ThPP + Enzyme N6-(lipoyl)lysine and Thiamin diphosphate + [Dihydrolipoyllysine-residue (2-methylpropanoyl)transferase] S-(3-methylbutanoyl)dihydrolipoyllysine. 3-Methyl-1-hydroxybutyl-ThPP + Enzyme N6-(lipoyl)lysine <=> [Dihydrolipoyllysine-residue (2-methylpropanoyl)transferase] S-(3-methylbutanoyl)dihydrolipoyllysine + Thiamin diphosphate (R07602, EC 1.2.4.4). Catalysed by 2-oxoisovalerate dehydrogenase E1 component: CTL0594.
  Links Thiamin diphosphate + (S)-3-Methyl-2-oxopentanoic acid and 2-Methyl-1-hydroxybutyl-ThPP. (S)-3-Methyl-2-oxopentanoic acid + Thiamin diphosphate <=> 2-Methyl-1-hydroxybutyl-ThPP + CO2 (R07603, EC 1.2.4.4). Catalysed by 2-oxoisovalerate dehydrogenase E1 component: CTL0594.
  Links 2-Methyl-1-hydroxybutyl-ThPP + Enzyme N6-(lipoyl)lysine and Thiamin diphosphate + [Dihydrolipoyllysine-residue (2-methylpropanoyl)transferase] S-(2-methylbutanoyl)dihydrolipoyllysine. 2-Methyl-1-hydroxybutyl-ThPP + Enzyme N6-(lipoyl)lysine <=> [Dihydrolipoyllysine-residue (2-methylpropanoyl)transferase] S-(2-methylbutanoyl)dihydrolipoyllysine + Thiamin diphosphate (R07604, EC 1.2.4.4). Catalysed by 2-oxoisovalerate dehydrogenase E1 component: CTL0594.
  [Dihydrolipoyllysine-residue succinyltransferase] S-glutaryldihydrolipoyllysine => Enzyme N6-(dihydrolipoyl)lysine + Glutaryl-CoA. Glutaryl-CoA + Enzyme N6-(dihydrolipoyl)lysine <=> CoA + [Dihydrolipoyllysine-residue succinyltransferase] S-glutaryldihydrolipoyllysine (R02571, EC 2.3.1.61). Catalysed by 2-oxoglutarate dehydrogenase E2 component (dihydrolipoamide succinyltransferase): sucB (CTL0657), sucB (CTL0311).
  [Dihydrolipoyllysine-residue succinyltransferase] S-succinyldihydrolipoyllysine => Succinyl-CoA + Enzyme N6-(dihydrolipoyl)lysine. Succinyl-CoA + Enzyme N6-(dihydrolipoyl)lysine <=> CoA + [Dihydrolipoyllysine-residue succinyltransferase] S-succinyldihydrolipoyllysine (R02570, EC 2.3.1.61). Catalysed by 2-oxoglutarate dehydrogenase E2 component (dihydrolipoamide succinyltransferase): sucB.
  (R)-Lipoate => Lipoyl-AMP. ATP + (R)-Lipoate <=> Diphosphate + Lipoyl-AMP (R07770, EC 6.3.1.20). Catalysed by lipoate---protein ligase: lplA (CTL0761), lplA (CTL0537).
  Octanoic acid => [Lipoyl-carrier protein E2]-N6-octanoyl-L-lysine. ATP + Octanoic acid + Lipoyl-carrier protein E2 <=> [Lipoyl-carrier protein E2]-N6-octanoyl-L-lysine + AMP + Diphosphate (R12429, EC 6.3.1.20). Catalysed by lipoate---protein ligase: lplA.
  (R)-Lipoate => Lipoylprotein. ATP + (R)-Lipoate + Glycine cleavage system H <=> Lipoylprotein + AMP + Diphosphate (R12433, EC 6.3.1.20). Catalysed by lipoate---protein ligase: lplA.
  Dihydrolipoate => Dihydrolipoyl-AMP. ATP + Dihydrolipoate <=> Dihydrolipoyl-AMP + Diphosphate (R12434). Catalysed by lipoate---protein ligase: lplA.
  (R)-Lipoate => Enzyme N6-(lipoyl)lysine. ATP + (R)-Lipoate + Lipoyl-carrier protein E2 <=> Enzyme N6-(lipoyl)lysine + AMP + Diphosphate (R12449, EC 6.3.1.20). Catalysed by lipoate---protein ligase: lplA.

Other genes on the map:
  gcsH (CTL0534): glycine cleavage system H protein [K02437]

Modules complete in this genome:
  Pyruvate oxidation, pyruvate => acetyl-CoA (M00307)
